Cardiolipin Biosynthesis CL(10:0/i-19:0/20:0/i-24:0) (SMP0182209)

Organism: Homo sapiens
Category: Metabolite Pathway / Metabolic

Summary
Cardiolipin (CL) is an important component of the inner mitochondrial membrane where it constitutes about 20% of the total lipid composition. It is essential for the optimal function of numerous enzymes that are involved in mitochondrial energy metabolism (Wikipedia). Cardiolipin biosynthesis occurs mainly in the mitochondria, but there also exists an alternative synthesis route for CDP-diacylglycerol that takes place in the endoplasmic reticulum. This second route may supplement this pathway. All membrane-localized enzymes are coloured dark green in the image. First, dihydroxyacetone phosphate (or glycerone phosphate) from glycolysis is used by the cytosolic enzyme glycerol-3-phosphate dehydrogenase [NAD(+)] to synthesize sn-glycerol 3-phosphate. Second, the mitochondrial outer membrane enzyme glycerol-3-phosphate acyltransferase esterifies an acyl-group to the sn-1 position of sn-glycerol 3-phosphate to form 1-acyl-sn-glycerol 3-phosphate (lysophosphatidic acid or LPA). Third, the enzyme 1-acyl-sn-glycerol-3-phosphate acyltransferase converts LPA into phosphatidic acid (PA or 1,2-diacyl-sn-glycerol 3-phosphate) by esterifying an acyl-group to the sn-2 position of the glycerol backbone. PA is then transferred to the inner mitochondrial membrane to continue cardiolipin synthesis. Fourth, magnesium-dependent phosphatidate cytidylyltransferase catalyzes the conversion of PA into CDP-diacylglycerol. Fifth, CDP-diacylglycerol--glycerol-3-phosphate 3-phosphatidyltransferase synthesizes phosphatidylglycerophosphate (PGP). Sixth, phosphatidylglycerophosphatase and protein-tyrosine phosphatase dephosphorylates PGP to form phosphatidylglycerol (PG). Last, cardiolipin synthase catalyzes the synthesis of cardiolipin by transferring a phosphatidyl group from a second CDP-diacylglycerol to PG. It requires a divalent metal cation cofactor.

Reactions among these elements
1. Dihydroxyacetone phosphate + NADH => Glycerol 3-phosphate + NAD; catalysed by Glycerol-3-phosphate dehydrogenase [NAD(+)], cytoplasmic (GPD1)
2. Decanoyl-CoA + Glycerol 3-phosphate => Coenzyme A + LysoPA(10:0/0:0); catalysed by Glycerol-3-phosphate acyltransferase (GPAM), glycerol-3-phosphate acyltransferase
3. LysoPA(10:0/0:0) + Isononadecanoyl-CoA => Coenzyme A + PA(10:0/i-19:0); catalysed by 1-Acyl-sn-glycerol-3-phosphate acyltransferase epsilon

Proteins
Glycerol-3-phosphate dehydrogenase [NAD(+)], cytoplasmic (GPD1, P21695); 1-Acyl-sn-glycerol-3-phosphate acyltransferase epsilon (AGPAT5, Q9NUQ2); Phosphatidate cytidylyltransferase 2 (CDS2, O95674); CDP-diacylglycerol--glycerol-3-phosphate 3-phosphatidyltransferase, mitochondrial (PGS1, Q32NB8); Phosphatidylglycerophosphatase and protein-tyrosine phosphatase 1 (PTPMT1, Q8WUK0)

Metabolites
Cytidine monophosphate; Cytidine triphosphate; Decanoyl-CoA; Dihydroxyacetone phosphate; Glycerol 3-phosphate; Isononadecanoyl-CoA; LysoPA(10:0/0:0); NAD; NADH; PA(10:0/i-19:0); PG(16:0/16:0); PGP(10:0/i-19:0)

References
PMID 16678169, PMID 21173190, PMID 22409430, PMID 18238778, PMID 16460752, PMID 24549054, PMID 7772607, PMID 14702039, PMID 17974005